Cardiolipin Biosynthesis CL(i-14:0/a-13:0/a-13:0/i-22:0)[rac] (SMP0409305, PW421406)

Organism: Mus musculus
Category: Metabolite Pathway / Metabolic
Propagated by homology from PW364131

Summary
Cardiolipin (CL) is an important component of the inner mitochondrial membrane where it constitutes about 20% of the total lipid composition. It is essential for the optimal function of numerous enzymes that are involved in mitochondrial energy metabolism (Wikipedia). Cardiolipin biosynthesis occurs mainly in the mitochondria, but there also exists an alternative synthesis route for CDP-diacylglycerol that takes place in the endoplasmic reticulum. This second route may supplement this pathway. All membrane-localized enzymes are coloured dark green in the image. First, dihydroxyacetone phosphate (or glycerone phosphate) from glycolysis is used by the cytosolic enzyme glycerol-3-phosphate dehydrogenase [NAD(+)] to synthesize sn-glycerol 3-phosphate. Second, the mitochondrial outer membrane enzyme glycerol-3-phosphate acyltransferase esterifies an acyl-group to the sn-1 position of sn-glycerol 3-phosphate to form 1-acyl-sn-glycerol 3-phosphate (lysophosphatidic acid or LPA). Third, the enzyme 1-acyl-sn-glycerol-3-phosphate acyltransferase converts LPA into phosphatidic acid (PA or 1,2-diacyl-sn-glycerol 3-phosphate) by esterifying an acyl-group to the sn-2 position of the glycerol backbone. PA is then transferred to the inner mitochondrial membrane to continue cardiolipin synthesis. Fourth, magnesium-dependent phosphatidate cytidylyltransferase catalyzes the conversion of PA into CDP-diacylglycerol. Fifth, CDP-diacylglycerol--glycerol-3-phosphate 3-phosphatidyltransferase synthesizes phosphatidylglycerophosphate (PGP). Sixth, phosphatidylglycerophosphatase and protein-tyrosine phosphatase dephosphorylates PGP to form phosphatidylglycerol (PG). Last, cardiolipin synthase catalyzes the synthesis of cardiolipin by transferring a phosphatidyl group from a second CDP-diacylglycerol to PG. It requires a divalent metal cation cofactor.

Reactions among these elements
1. Dihydroxyacetone phosphate + NADH => Glycerol 3-phosphate + NAD; catalysed by Glycerol-3-phosphate dehydrogenase [NAD(+)], cytoplasmic (Gpd1)
2. Isotetradecanoyl-CoA + Glycerol 3-phosphate => Coenzyme A + LysoPA(i-14:0/0:0); catalysed by Glycerol-3-phosphate acyltransferase
3. LysoPA(i-14:0/0:0) + Anteisotridecanoyl-CoA => PA(i-14:0/a-13:0) + Coenzyme A; catalysed by 1-Acyl-sn-glycerol-3-phosphate acyltransferase epsilon
4. Cytidine triphosphate + PA(i-14:0/a-13:0) => Pyrophosphate + CDP-DG(i-14:0/a-13:0); catalysed by Phosphatidate cytidylyltransferase 2
5. CDP-DG(i-14:0/a-13:0) + Glycerol 3-phosphate => PGP(i-14:0/a-13:0) + Cytidine monophosphate; catalysed by CDP-diacylglycerol--glycerol-3-phosphate 3-phosphatidyltransferase, mitochondrial

Proteins
Glycerol-3-phosphate dehydrogenase [NAD(+)], cytoplasmic (Gpd1, P13707); Glycerol-3-phosphate dehydrogenase [NAD(+)], cytoplasmic (Gpd1, Q5DTS5); 1-Acyl-sn-glycerol-3-phosphate acyltransferase epsilon (Agpat5, Q9D1E8); 1-acyl-sn-glycerol-3-phosphate acyltransferase epsilon (Agpat5, Q8CGN6); Phosphatidate cytidylyltransferase 2 (Cds2, Q99L43); Phosphatidate cytidylyltransferase 2 (Cds2, Q6NSU1); CDP-diacylglycerol--glycerol-3-phosphate 3-phosphatidyltransferase, mitochondrial (Pgs1, Q8BHF7); CDP-diacylglycerol--glycerol-3-phosphate 3-phosphatidyltransferase, mitochondrial (Pgs1, Q8R4R7); Phosphatidylglycerophosphatase and protein-tyrosine phosphatase 1 (Ptpmt1, Q66GT5); Phosphatidylglycerophosphatase and protein-tyrosine phosphatase 1 (Ptpmt1, Q9D622); Glycerol-3-phosphate acyltransferase; Cardiolipin synthase

Genes in the diagram
Gpam, Crls1

Metabolites
Anteisotridecanoyl-CoA; CDP-DG(a-13:0/i-22:0); CDP-DG(i-14:0/a-13:0); Coenzyme A; Cytidine monophosphate; Cytidine triphosphate; Dihydroxyacetone phosphate; Glycerol 3-phosphate; Hydrogen Ion; Isotetradecanoyl-CoA; LysoPA(i-14:0/0:0); NAD; NADH; PA(i-14:0/a-13:0); PG(16:0/16:0); PGP(i-14:0/a-13:0); Phosphate; Pyrophosphate; Water

References
PMID 3027100, PMID 3755721, PMID 3015943, PMID 1721057, PMID 16682971, PMID 16141072